One subsystem of ML_bin_26_pep (JianfengLiu1/Biohydrogen_GEMs_iMeta), a genome-scale metabolic model of an organism or community that the file does not name: 14 reactions and 13 genes.
The model file names no subsystems; reactions are grouped by the subsystem or pathway that their identifiers have in BiGG, VMH, KEGG or MetaCyc, so a group may be only a fragment of its pathway.

reaction | equation | compartment | EC | gene rule | PMID
Aspartate kinase | L-Aspartate + ATP <-> 4-Phospho-L-aspartate + ADP | cytosol | 2.7.2.4 | ML_bin_26_GM000654 | -
Aspartate-semialdehyde dehydrogenase | L-Aspartate 4-semialdehyde + NADP+ + Phosphate <-> 4-Phospho-L-aspartate + H+ + NADPH | cytosol | 1.2.1.11 | ML_bin_26_GM001005 | -
L-allo-threonine dehydrogenase | L-Allo-threonine + NADP+ <-> L-2-Amino-3-oxobutanoate + H+ + NADPH | cytosol | 1.1.1.381 | - | -
Homoserine dehydrogenase (NADPH) | L-Homoserine + NADP+ <-> L-Aspartate 4-semialdehyde + H+ + NADPH | cytosol | 1.1.1.3 | ML_bin_26_GM002107 | -
Dihydrodipicolinate synthase | L-Aspartate 4-semialdehyde + Pyruvate -> 2,3-Dihydrodipicolinate + 2 H2O + H+ | cytosol | - | ML_bin_26_GM001506 or ML_bin_26_GM001664 | -
Dihydrodipicolinate reductase (NADPH) | 2,3-Dihydrodipicolinate + H+ + NADPH -> NADP+ + 2,3,4,5-Tetrahydrodipicolinate | cytosol | 1.3.1.26 | ML_bin_26_GM001665 | -
Tetrahydrodipicolinate succinylase | H2O + Succinyl-CoA + 2,3,4,5-Tetrahydrodipicolinate -> CoA + N-Succinyl-2-L-amino-6-oxoheptanedioate | cytosol | 2.3.1.117 | - | -
Succinyldiaminopimelate transaminase | 2-Oxoglutarate + N-Succinyl-LL-2,6-diaminoheptanedioate <-> L-Glutamate + N-Succinyl-2-L-amino-6-oxoheptanedioate | cytosol | 2.6.1.17 | ML_bin_26_GM001261 | -
Succinyl-diaminopimelate desuccinylase | H2O + N-Succinyl-LL-2,6-diaminoheptanedioate -> LL-2,6-Diaminoheptanedioate + Succinate | cytosol | 3.5.1.18 | - | -
Diaminopimelate epimerase | LL-2,6-Diaminoheptanedioate <-> Meso-2,6-Diaminoheptanedioate | cytosol | 5.1.1.7 | ML_bin_26_GM002176 | -
Diaminopimelate decarboxylase | Meso-2,6-Diaminoheptanedioate + H+ -> CO2 + L-Lysine | cytosol | 4.1.1.20 | ML_bin_26_GM000568 or ML_bin_26_GM001672 | -
L-allo-Threonine Aldolase | L-Allo-threonine -> Acetaldehyde + Glycine | cytosol | - | ML_bin_26_GM001835 | -
Threonine synthase | H2O + O-Phospho-L-homoserine -> Phosphate + L-Threonine | cytosol | 4.2.3.1 | ML_bin_26_GM002005 | -
Threonine aldolase | L-Threonine -> Acetaldehyde + Glycine | cytosol | 4.1.2.48, 4.1.2.5 | ML_bin_26_GM001356 or ML_bin_26_GM001835 | -

Subsystem: Threonine and Lysine Metabolism